AGORA 1.03 Oribacterium sinus F0268: Peptide metabolism
Organism: Oribacterium sinus F0268
18 reactions and 2 genes.

1. Hydrolysis of L-alanyl-L-aspartate
   L-alanyl-L-aspartate + Water <=> L-alanine + L-aspartate(1-)  (cytosol)
   Genes: g.2530.peg.587 or g.2530.peg.1962

2. Hydrolysis of L-alanyl-L-glutamine
   L-alanyl-L-glutamine + Water <=> L-alanine + L-glutamine  (cytosol)
   Genes: g.2530.peg.587 or g.2530.peg.1962

3. Hydrolysis of L-alanyl-L-glutamate
   L-alanyl-L-glutamate + Water <=> L-alanine + L-glutamate(1-)  (cytosol)
   Genes: g.2530.peg.587 or g.2530.peg.1962

4. Hydrolysis of L-alanylglycine
   L-alanylglycine + Water <=> L-alanine + Glycine  (cytosol)
   Genes: g.2530.peg.587 or g.2530.peg.1962

5. Hydrolysis of L-alanyl-L-histidine
   L-alanyl-L-histidine + Water <=> L-alanine + L-histidine  (cytosol)
   Genes: g.2530.peg.587 or g.2530.peg.1962

6. Hydrolysis of L-alanyl-L-leucine
   L-alanyl-L-leucine + Water <=> L-alanine + L-leucine  (cytosol)
   Genes: g.2530.peg.587 or g.2530.peg.1962

7. Hydrolysis of L-alanyl-L-threonine
   L-alanyl-L-threonine + Water <=> L-alanine + L-threonine  (cytosol)
   Genes: g.2530.peg.587 or g.2530.peg.1962

8. Hydrolysis of L-methionyl-L-alanine
   Water + L-methionyl-L-alanine <=> L-alanine + L-methionine  (cytosol)
   Genes: g.2530.peg.587 or g.2530.peg.1962

9. Hydrolysis of Glycyl-L-methionine
   Glycyl-L-methionine + Water <=> Glycine + L-methionine  (cytosol)
   Genes: g.2530.peg.587 or g.2530.peg.1962

10. Hydrolysis of Glycyl-L-asparagine
   Glycyl-L-asparagine + Water <=> L-asparagine + Glycine  (cytosol)
   Genes: g.2530.peg.587 or g.2530.peg.1962

11. Hydrolysis of Glycyl-L-aspartate
   Glycyl-L-aspartate + Water <=> L-aspartate(1-) + Glycine  (cytosol)
   Genes: g.2530.peg.587 or g.2530.peg.1962

12. Hydrolysis of Glycyl-L-glutamine
   Glycyl-L-glutamine + Water <=> L-glutamine + Glycine  (cytosol)
   Genes: g.2530.peg.587 or g.2530.peg.1962

13. Hydrolysis of Glycyl-L-glutamate
   Glycyl-L-glutamate + Water <=> L-glutamate(1-) + Glycine  (cytosol)
   Genes: g.2530.peg.587 or g.2530.peg.1962

14. Hydrolysis of Glycylleucine, EC 3.4.11.2
   Glycylleucine + Water <=> Glycine + L-leucine  (cytosol)
   Genes: g.2530.peg.587 or g.2530.peg.1962

15. Hydrolysis of Glycylphenylalanine, EC 3.4.11.2, 3.4.13
   Glycylphenylalanine + Water <=> Glycine + L-phenylalanine  (cytosol)
   Genes: g.2530.peg.587 or g.2530.peg.1962

16. Hydrolysis of Prolylglycine, EC 3.4.13.18
   Glycylproline + Water <=> Glycine + L-proline  (cytosol)
   Genes: g.2530.peg.587 or g.2530.peg.1962

17. Hydrolysis of Glycyl-L-tyrosine
   Glycyl-L-tyrosine + Water <=> Glycine + L-tyrosine  (cytosol)
   Genes: g.2530.peg.587 or g.2530.peg.1962

18. Gly-Cys aminopeptidase
   Gly-Cys + Water => L-cysteine + Glycine  (cytosol)
   Genes: g.2530.peg.587 or g.2530.peg.1962

Genes: g.2530.peg.587, g.2530.peg.1962